Pathway: Pantothenate and CoA biosynthesis - Klebsiella pneumoniae PMK1
KEGG pathway kpx00770
Organism: Klebsiella pneumoniae PMK1 (Prokaryotes > Bacteria > Enterobacteria > Klebsiella)
Derived from the reference map by orthology, which does not show that the pathway is active here.
Class: Metabolism > Metabolism of cofactors and vitamins

Pantothenate biosynthesis, valine/L-aspartate => pantothenate (module M00119, complete in this genome)
(1) L-Valine <=> 3-Methyl-2-oxobutanoic acid. L-Valine + 2-Oxoglutarate <=> 3-Methyl-2-oxobutanoic acid + L-Glutamate (R01214, EC 2.6.1.42). Catalysed by branched-chain amino acid aminotransferase: ilvE (PMK1_01756).
(2) 3-Methyl-2-oxobutanoic acid => 2-Dehydropantoate. 5,10-Methylenetetrahydrofolate + 3-Methyl-2-oxobutanoic acid + H2O <=> Tetrahydrofolate + 2-Dehydropantoate (R01226, EC 2.1.2.11). Catalysed by 3-methyl-2-oxobutanoate hydroxymethyltransferase: panB (PMK1_02449).
(3) 2-Dehydropantoate <=> (R)-Pantoate. (R)-Pantoate + NADP+ <=> 2-Dehydropantoate + NADPH + H+ (R02472, EC 1.1.1.169). Catalysed by 2-dehydropantoate 2-reductase: panE (PMK1_02707), PMK1_03783.
(4) New starting compound: L-Aspartate => beta-Alanine. L-Aspartate <=> beta-Alanine + CO2 (R00489, EC 4.1.1.11). Catalysed by aspartate 1-decarboxylase: panD (PMK1_02447).
(5) (R)-Pantoate + beta-Alanine => Pantothenate. ATP + (R)-Pantoate + beta-Alanine <=> AMP + Diphosphate + Pantothenate (R02473, EC 6.3.2.1). Catalysed by pantoate--beta-alanine ligase: panC (PMK1_02448).

Coenzyme A biosynthesis, pantothenate => CoA (module M00120, complete in this genome)
(1) Pantothenate => D-4'-Phosphopantothenate. ATP + Pantothenate <=> ADP + D-4'-Phosphopantothenate (R03018, EC 2.7.1.33). Catalysed by type I pantothenate kinase: coaA (PMK1_01836).
(2) D-4'-Phosphopantothenate => (R)-4'-Phosphopantothenoyl-L-cysteine. CTP + D-4'-Phosphopantothenate + L-Cysteine <=> CMP + Diphosphate + (R)-4'-Phosphopantothenoyl-L-cysteine (R04231, EC 6.3.2.5). Catalysed by phosphopantothenoylcysteine decarboxylase / phosphopantothenate---cysteine ligase: coaBC (PMK1_01484).
(3) (R)-4'-Phosphopantothenoyl-L-cysteine => Pantetheine 4'-phosphate. (R)-4'-Phosphopantothenoyl-L-cysteine <=> Pantetheine 4'-phosphate + CO2 (R03269, EC 4.1.1.36). Catalysed by phosphopantothenoylcysteine decarboxylase / phosphopantothenate---cysteine ligase: coaBC.
(4) Pantetheine 4'-phosphate <=> Dephospho-CoA. ATP + Pantetheine 4'-phosphate <=> Diphosphate + Dephospho-CoA (R03035, EC 2.7.7.3). Catalysed by pantetheine-phosphate adenylyltransferase: coaD (PMK1_01479).
(5) Dephospho-CoA => CoA. ATP + Dephospho-CoA <=> ADP + CoA (R00130, EC 2.7.1.24). Catalysed by dephospho-CoA kinase: coaE (PMK1_02414).

Further reactions
* Pantetheine 4'-phosphate <=> Dephospho-CoA. Dephospho-CoA + H2O <=> Pantetheine 4'-phosphate + AMP (R03036, EC 3.6.1.9). Catalysed by nucleoside triphosphate diphosphatase: mazG (PMK1_00606).
* CoA + Apo-[acyl-carrier protein] => Acyl-carrier protein + Adenosine 3',5'-bisphosphate. CoA + Apo-[acyl-carrier protein] <=> Adenosine 3',5'-bisphosphate + Acyl-carrier protein (R01625, EC 2.7.8.7). Catalysed by holo-[acyl-carrier protein] synthase: acpS (PMK1_00385); enterobactin synthetase component D / holo-[acyl-carrier protein] synthase: PMK1_02932.
* Acyl-carrier protein => Pantetheine 4'-phosphate + Apo-[acyl-carrier protein]. Acyl-carrier protein + H2O <=> Pantetheine 4'-phosphate + Apo-[acyl-carrier protein] (R01623, EC 3.1.4.14). Catalysed by acyl carrier protein phosphodiesterase: acpH (PMK1_02684).
* Pyruvate => (S)-2-Acetolactate. (S)-2-Acetolactate + CO2 <=> 2 Pyruvate (R00226, EC 2.2.1.6). Catalysed by acetolactate synthase I/II/III large subunit: ilvI_1 (PMK1_00565), ilvB (PMK1_01580), ilvG (PMK1_01754), ilvI_2 (PMK1_02390), budB (PMK1_04422); acetolactate synthase I/III small subunit: ilvN (PMK1_01579), ilvH (PMK1_02391); acetolactate synthase II small subunit: ilvM (PMK1_01755).
* (S)-2-Acetolactate => (R)-2,3-Dihydroxy-3-methylbutanoate. (R)-2,3-Dihydroxy-3-methylbutanoate + NADP+ <=> (S)-2-Acetolactate + NADPH + H+ (R04439, EC 1.1.1.86). Catalysed by ketol-acid reductoisomerase: ilvC (PMK1_01760).
* (R)-2,3-Dihydroxy-3-methylbutanoate => 3-Methyl-2-oxobutanoic acid. (R)-2,3-Dihydroxy-3-methylbutanoate <=> 3-Methyl-2-oxobutanoic acid + H2O (R04441, EC 4.2.1.9). Catalysed by dihydroxy-acid dehydratase: ilvD (PMK1_01757).
* 3-Ureidopropionate => beta-Alanine. 3-Ureidopropionate + H2O <=> beta-Alanine + CO2 + Ammonia (R00905, EC 3.5.1.6). Catalysed by beta-ureidopropionase / N-carbamoyl-L-amino-acid hydrolase: amaB_1 (PMK1_03298).
* Pantetheine => Pantetheine 4'-phosphate. ATP + Pantetheine <=> ADP + Pantetheine 4'-phosphate (R02971, EC 2.7.1.33). Catalysed by type I pantothenate kinase: coaA.
* N-((R)-Pantothenoyl)-L-cysteine => (R)-4'-Phosphopantothenoyl-L-cysteine. ATP + N-((R)-Pantothenoyl)-L-cysteine <=> ADP + (R)-4'-Phosphopantothenoyl-L-cysteine (R04391, EC 2.7.1.33). Catalysed by type I pantothenate kinase: coaA.

Other genes on the map
* /: holo-[acyl-carrier protein] synthase [EC:6.3.2.14 2.7.8.7]

Modules complete in this genome
* Valine/isoleucine biosynthesis, pyruvate => valine / 2-oxobutanoate => isoleucine (M00019)
* Pantothenate biosynthesis, valine/L-aspartate => pantothenate (M00119)
* Coenzyme A biosynthesis, pantothenate => CoA (M00120)
